D-Amino acid metabolism - Sulfitobacter sp. OXR-159
KEGG pathway sulq00470
Organism: Sulfitobacter sp. OXR-159 (Prokaryotes > Bacteria > Alphaproteobacteria > Sulfitobacter)
Projected from a reference pathway through KEGG orthologs, so not all of it need apply to this organism.
Only part of this genome's gene assignments is listed here.
Class: Metabolism > Metabolism of other amino acids

Reactions
  D-Glutamine => D-Glutamate. D-Glutamine + H2O <=> D-Glutamate + Ammonia (R01579, EC 3.5.1.2). Catalysed by phosphoribosylformylglycinamidine synthase subunit PurQ / glutaminase: purQ (T8A63_09245).
  LL-2,6-Diaminoheptanedioate <=> meso-2,6-Diaminoheptanedioate (R02735, EC 5.1.1.7). Catalysed by diaminopimelate epimerase: dapF (T8A63_00995).
